pyruvate fermentation to hexanol (engineered) in an organism or community that the file does not name
Subsystem of output_orthofinder_from_IAI1 (PaulineGHG/aucomana), a genome-scale metabolic model of an organism or community that the file does not name. It holds 4 reactions and 5 genes.

reaction | equation | compartment | EC | gene rule | PMID
Acetyl-CoA acetyltransferase | 2 acetyl-CoA ⇌ coenzyme A + acetoacetyl-CoA | cytosol | - | (LF82_0613) or (LF82_3647) or (LF82_0618) | -
putative 3-hydroxyacyl-CoA dehydrogenase | (S)-3-hydroxybutanoyl-CoA + NAD+ ⇌ acetoacetyl-CoA + NADH + H+ | cytosol | - | (LF82_0619) or (LF82_0614) | -
Acetyl-CoA acetyltransferase | butanoyl-CoA + acetyl-CoA ⇌ 3-oxohexanoyl-CoA + coenzyme A | cytosol | - | (LF82_0613) or (LF82_3647) or (LF82_0618) | -
putative 3-hydroxyacyl-CoA dehydrogenase | (S)-3-hydroxyhexanoyl-CoA + NAD+ ⇌ 3-oxohexanoyl-CoA + NADH + H+ | cytosol | - | (LF82_0619) or (LF82_0614) | -